Cysteine Metabolism in Escherichia coli str. K-12 substr. MG1655
Subsystem of Model Exported from COBRA Toolbox (cnapy-org/CNApy-projects), a genome-scale metabolic model of Escherichia coli str. K-12 substr. MG1655. It holds 8 reactions and 16 genes.
The model file names no subsystems; reactions are grouped by the subsystem or pathway that their identifiers have in BiGG, VMH, KEGG or MetaCyc, so a group may be only a fragment of its pathway.

reaction | equation | compartment | EC | gene rule | PMID
SADT2: Sulfate adenyltransferase | ATP + H2O + Sulfate + GTP → Phosphate + GDP + Diphosphate + Adenosine 5'-phosphosulfate | cytoplasm | 2.7.7.4 | cysD and cysN | -
ADSK: Adenylyl-sulfate kinase | ATP + Adenosine 5'-phosphosulfate → H+ + ADP + 3'-Phosphoadenylyl sulfate | cytoplasm | 2.7.1.25 | cysC | -
PAPSR: Phosphoadenylyl-sulfate reductase (thioredoxin) | 3'-Phosphoadenylyl sulfate + Reduced thioredoxin → 2 H+ + Sulfite + Oxidized thioredoxin + Adenosine 3',5'-bisphosphate | cytoplasm | 1.8.4.8 | (trxC and cysH) or (trxA and cysH) | -
BPNT: 3',5'-bisphosphate nucleotidase | Adenosine 3',5'-bisphosphate + H2O → Phosphate + AMP | cytoplasm | 3.1.3.7, 3.1.3.97 | cysQ | -
SULR: Sulfite reductase (NADPH2) | 5 H+ + Sulfite + 3 Nicotinamide adenine dinucleotide phosphate - reduced → Hydrogen sulfide + 3 Nicotinamide adenine dinucleotide phosphate + 3 H2O | cytoplasm | 1.8.1.2 | cysJ and cysI | -
CYSS: Cysteine synthase | Hydrogen sulfide + O-Acetyl-L-serine → Acetate + H+ + L-Cysteine | cytoplasm | 2.5.1.47, 2.5.1.65 | cysM or cysK | -
PAPSR2: Phosphoadenylyl-sulfate reductase (glutaredoxin) | Glutaredoxin (reduced) + 3'-Phosphoadenylyl sulfate → 2 H+ + Sulfite + Adenosine 3',5'-bisphosphate + Glutaredoxin (oxidized) | cytoplasm | 1.8.4.8 | (grxC and cysH) or (grxA and cysH) or (grxB and cysH) or (grxD and cysH) | -
SERAT: Serine O-acetyltransferase | L-Serine + Acetyl-CoA ⇌ O-Acetyl-L-serine + Coenzyme A | cytoplasm | 2.3.1.30 | cysE | -